AGORA2 Streptococcus sobrinus TCI 53: Urea cycle
Organism: Streptococcus sobrinus TCI 53
4 reactions and 3 genes.

- Acetyl-CoA + L-glutamate → N-acetyl-L-glutamate(2-) + Coenzyme A + proton in the cytosol. N-acetylglutamate synthase (EC 2.3.1.1), encoded by K15_RS0102235. MetaNetX MNXR30582.
- 2-acetamido-5-oxopentanoate + Nicotinamide adenine dinucleotide phosphate + hydrogenphosphate ⇌ N-acetyl-L-gamma-glutamyl phosphate(3-) + proton + Nicotinamide adenine dinucleotide phosphate - reduced in the cytosol. N-acetyl-g-glutamyl-phosphate reductase (EC 1.2.1.38), encoded by K15_RS0102240. MetaNetX MNXR571.
- L-Glutamate 5-semialdehyde → 1-Pyrroline-5-carboxylate + Water + proton in the cytosol. L-Glutamate 5-Semialdehyde Dehydratase (Spontaneous), no gene assigned. Rhea 28237; KEGG R03314; MetaNetX MNXR99897.
- Carbamoyl phosphate + Ornithine ⇌ L-citrulline + proton + hydrogenphosphate in the cytosol. ornithine carbamoyltransferase (EC 2.1.3.3), encoded by K15_RS0105080. MetaNetX MNXR51003.

Genes: K15_RS0102235, K15_RS0102240, K15_RS0105080